Amino sugar and nucleotide sugar metabolism in Gardnerella vaginalis
Subsystem of 2702.98 (emmamglass/Gardnerella_Pangenome), a genome-scale metabolic model of Gardnerella vaginalis. It holds 14 reactions and 12 genes.
The model file names no subsystems; reactions are grouped by the subsystem or pathway that their identifiers have in BiGG, VMH, KEGG or MetaCyc, so a group may be only a fragment of its pathway.
The model names genes by KEGG entries, such as roc:HF520_08005. These are probably homologs, not this organism's own genes.

1. [1,4-(N-Acetyl-beta-D-glucosaminyl)]n glycanohydrolase, EC 3.2.1.14
   H2O <-> N-Acetyl-D-glucosaminide  (cytosol)
   Genes: roc:HF520_08005 or aem:CK911_17005

2. [1,4-(N-Acetyl-beta-D-glucosaminyl)]n glycanohydrolase, EC 3.2.1.14
   H2O -> N-Acetyl-beta-D-glucosamine  (cytosol)
   Genes: roc:HF520_08005 or aem:CK911_17005

3. chitobiose N-acetylglucosaminohydrolase, EC 3.2.1.52
   Chitobiose + H2O <-> 2 N-Acetyl-beta-D-glucosamine  (cytosol)
   Genes: gdj:Gdia_1396

4. UDP-N-acetylmuramate:NADP+ oxidoreductase, EC 1.1.1.158, 1.3.1.98
   NADP + UDP-MurNAc <-> NADPH + H+ + UDP-N-acetylglucosamine enolpyruvate  (cytosol)
   Genes: gvh:HMPREF9231_0227

5. UDP-N-acetylmuramate:NADP+ oxidoreductase, EC 1.1.1.158, 1.3.1.98
   UDP-MurNAc + NAD <-> NADH + H+ + UDP-N-acetylglucosamine enolpyruvate  (cytosol)
   Genes: gvh:HMPREF9231_0227

6. Udp-4-Deoxy-4-Formamido-L-Arabinose:Undecaprenyl-Phosphate 4-Deoxy-4-Formamido-L-Arabinosyltransferase, EC 2.4.2.-, 2.7.8.30
   UDP-L-Ara4FN + H+ + Undecaprenylphosphate <-> Undecaprenyl phosphate alpha-L-Ara4FN + UDP  (cytosol)
   Genes: pmai:CF386_11325

7. Phosphoenolpyruvate:Udp-N-Acetyl-D-Glucosamine 1-Carboxyvinyl-Transferase, EC 2.5.1.7
   UDP-N-acetylglucosamine + Phosphoenolpyruvate -> UDP-N-acetylglucosamine enolpyruvate + Phosphate  (cytosol)
   Genes: gvh:HMPREF9231_1225

8. Glucosamine-Phosphate N-Acetyltransferase, EC 2.3.1.4
   Acetyl-CoA + D-Glucosamine phosphate -> N-Acetyl-D-glucosamine 6-phosphate + CoA + H+  (cytosol)
   Genes: taa:NMY3_00921

9. N-Acetyl-D-glucosamine 6-phosphate 2-epimerase, EC 5.1.3.9
   N-Acetyl-D-glucosamine 6-phosphate <-> N-Acetylmannosamine 6-phosphate  (cytosol)
   Genes: gvg:HMPREF0421_20175

10. N-Acetyl-D-glucosamine-6-phosphate amidohydrolase, EC 3.5.1.25
   H2O + N-Acetyl-D-glucosamine 6-phosphate <-> Acetate + D-Glucosamine phosphate  (cytosol)
   Genes: gvh:HMPREF9231_0061

11. D-Glucosamine-6-Phosphate Aminohydrolase (Ketol Isomerizing), EC 3.5.99.6
   H2O + D-Glucosamine phosphate <-> NH3 + 6-O-phosphonato-beta-D-fructofuranose  (cytosol)
   Genes: gvh:HMPREF9231_0060

12. Phosphoglucosamine Mutase, EC 5.4.2.10
   D-Glucosamine phosphate <-> D-Glucosamine1-phosphate  (cytosol)
   Genes: gvg:HMPREF0421_20430

13. Glucosamine-1-Phosphate N-Acetyltransferase, EC 2.3.1.157
   Acetyl-CoA + D-Glucosamine1-phosphate -> CoA + H+ + N-Acetyl-D-glucosamine1-phosphate  (cytosol)
   Genes: gvh:HMPREF9231_0599

14. Udp-N-Acetylglucosamine Diphosphorylase, EC 2.7.7.23
   N-Acetyl-D-glucosamine1-phosphate + UTP <-> PPi + UDP-N-acetylglucosamine  (cytosol)
   Genes: gvh:HMPREF9231_0599

Genes: gvh:HMPREF9231_1225, roc:HF520_08005, aem:CK911_17005, taa:NMY3_00921, gvh:HMPREF9231_0060, gvg:HMPREF0421_20430, gdj:Gdia_1396, gvg:HMPREF0421_20175, gvh:HMPREF9231_0061, gvh:HMPREF9231_0227, pmai:CF386_11325, gvh:HMPREF9231_0599